One subsystem of Model Exported from COBRA Toolbox (hongzhonglu/yeast_GEM_multi_omics_analysis), a genome-scale metabolic model of Saccharomyces cerevisiae S288C: 44 reactions.

reaction | equation | compartment | EC | gene rule | PMID
1-phosphatidyl-1D-myo-inositol (1-16:0, 2-16:1) transport, ER membrane-cell envelope | 1-phosphatidyl-1D-myo-inositol (1-16:0, 2-16:1) (s_3118) ⇌ 1-phosphatidyl-1D-myo-inositol (1-16:0, 2-16:1) (s_3323) | cytoplasm | - | - | -
1-phosphatidyl-1D-myo-inositol (1-16:1, 2-16:1) transport, ER membrane-cell envelope | 1-phosphatidyl-1D-myo-inositol (1-16:1, 2-16:1) (s_3119) ⇌ 1-phosphatidyl-1D-myo-inositol (1-16:1, 2-16:1) (s_3326) | cytoplasm | - | - | -
1-phosphatidyl-1D-myo-inositol (1-18:0, 2-16:1) transport, ER membrane-cell envelope | 1-phosphatidyl-1D-myo-inositol (1-18:0, 2-16:1) (s_3120) ⇌ 1-phosphatidyl-1D-myo-inositol (1-18:0, 2-16:1) (s_3328) | cytoplasm | - | - | -
1-phosphatidyl-1D-myo-inositol (1-18:1, 2-16:1) transport, ER membrane-cell envelope | 1-phosphatidyl-1D-myo-inositol (1-18:1, 2-16:1) (s_3121) ⇌ 1-phosphatidyl-1D-myo-inositol (1-18:1, 2-16:1) (s_3330) | cytoplasm | - | - | -
1-phosphatidyl-1D-myo-inositol (1-16:0, 2-18:1) transport, ER membrane-cell envelope | 1-phosphatidyl-1D-myo-inositol (1-16:0, 2-18:1) (s_3122) ⇌ 1-phosphatidyl-1D-myo-inositol (1-16:0, 2-18:1) (s_3332) | cytoplasm | - | - | -
1-phosphatidyl-1D-myo-inositol (1-16:1, 2-18:1) transport, ER membrane-cell envelope | 1-phosphatidyl-1D-myo-inositol (1-16:1, 2-18:1) (s_3123) ⇌ 1-phosphatidyl-1D-myo-inositol (1-16:1, 2-18:1) (s_3334) | cytoplasm | - | - | -
1-phosphatidyl-1D-myo-inositol (1-18:0, 2-18:1) transport, ER membrane-cell envelope | 1-phosphatidyl-1D-myo-inositol (1-18:0, 2-18:1) (s_3124) ⇌ 1-phosphatidyl-1D-myo-inositol (1-18:0, 2-18:1) (s_3336) | cytoplasm | - | - | -
1-phosphatidyl-1D-myo-inositol (1-18:1, 2-18:1) transport, ER membrane-cell envelope | 1-phosphatidyl-1D-myo-inositol (1-18:1, 2-18:1) (s_3125) ⇌ 1-phosphatidyl-1D-myo-inositol (1-18:1, 2-18:1) (s_3338) | cytoplasm | - | - | -
phosphatidylcholine (1-16:0, 2-16:1) transport, ER membrane-cell envelope | phosphatidylcholine (1-16:0, 2-16:1) (s_3207) ⇌ phosphatidylcholine (1-16:0, 2-16:1) (s_3448) | cytoplasm | - | - | -
phosphatidylcholine (1-16:1, 2-16:1) transport, ER membrane-cell envelope | phosphatidylcholine (1-16:1, 2-16:1) (s_3208) ⇌ phosphatidylcholine (1-16:1, 2-16:1) (s_3452) | cytoplasm | - | - | -
phosphatidylcholine (1-18:0, 2-16:1) transport, ER membrane-cell envelope | phosphatidylcholine (1-18:0, 2-16:1) (s_3209) ⇌ phosphatidylcholine (1-18:0, 2-16:1) (s_3454) | cytoplasm | - | - | -
phosphatidylcholine (1-18:1, 2-16:1) transport, ER membrane-cell envelope | phosphatidylcholine (1-18:1, 2-16:1) (s_3210) ⇌ phosphatidylcholine (1-18:1, 2-16:1) (s_3456) | cytoplasm | - | - | -
phosphatidylcholine (1-16:0, 2-18:1) transport, ER membrane-cell envelope | phosphatidylcholine (1-16:0, 2-18:1) (s_3211) ⇌ phosphatidylcholine (1-16:0, 2-18:1) (s_3458) | cytoplasm | - | - | -
phosphatidylcholine (1-16:1, 2-18:1) transport, ER membrane-cell envelope | phosphatidylcholine (1-16:1, 2-18:1) (s_3212) ⇌ phosphatidylcholine (1-16:1, 2-18:1) (s_3460) | cytoplasm | - | - | -
phosphatidylcholine (1-18:0, 2-18:1) transport, ER membrane-cell envelope | phosphatidylcholine (1-18:0, 2-18:1) (s_3213) ⇌ phosphatidylcholine (1-18:0, 2-18:1) (s_3461) | cytoplasm | - | - | -
phosphatidylcholine (1-18:1, 2-18:1) transport, ER membrane-cell envelope | phosphatidylcholine (1-18:1, 2-18:1) (s_3214) ⇌ phosphatidylcholine (1-18:1, 2-18:1) (s_3462) | cytoplasm | - | - | -
lignoceric acid transport, cell envelope-ER membrane | lignoceric acid (s_2864) ⇌ lignoceric acid (s_2869) | cytoplasm | - | - | -
cerotic acid transport, cell envelope-ER membrane | cerotic acid (s_2866) ⇌ cerotic acid (s_2870) | cytoplasm | - | - | -
phosphatidate (1-16:0, 2-16:1) transport, cell envelope-ER membrane | phosphatidate (1-16:0, 2-16:1) (s_3527) ⇌ phosphatidate (1-16:0, 2-16:1) (s_2954) | cytoplasm | - | - | -
phosphatidate (1-16:1, 2-16:1) transport, cell envelope-ER membrane | phosphatidate (1-16:1, 2-16:1) (s_3528) ⇌ phosphatidate (1-16:1, 2-16:1) (s_2956) | cytoplasm | - | - | -
phosphatidate (1-18:0, 2-16:1) transport, cell envelope-ER membrane | phosphatidate (1-18:0, 2-16:1) (s_3529) ⇌ phosphatidate (1-18:0, 2-16:1) (s_2958) | cytoplasm | - | - | -
phosphatidate (1-18:1, 2-16:1) transport, cell envelope-ER membrane | phosphatidate (1-18:1, 2-16:1) (s_3530) ⇌ phosphatidate (1-18:1, 2-16:1) (s_2960) | cytoplasm | - | - | -
phosphatidate (1-16:0, 2-18:1) transport, cell envelope-ER membrane | phosphatidate (1-16:0, 2-18:1) (s_3531) ⇌ phosphatidate (1-16:0, 2-18:1) (s_2955) | cytoplasm | - | - | -
phosphatidate (1-16:1, 2-18:1) transport, cell envelope-ER membrane | phosphatidate (1-16:1, 2-18:1) (s_3532) ⇌ phosphatidate (1-16:1, 2-18:1) (s_2957) | cytoplasm | - | - | -
phosphatidate (1-18:0, 2-18:1) transport, cell envelope-ER membrane | phosphatidate (1-18:0, 2-18:1) (s_3533) ⇌ phosphatidate (1-18:0, 2-18:1) (s_2959) | cytoplasm | - | - | -
phosphatidate (1-18:1, 2-18:1) transport, cell envelope-ER membrane | phosphatidate (1-18:1, 2-18:1) (s_3534) ⇌ phosphatidate (1-18:1, 2-18:1) (s_2961) | cytoplasm | - | - | -
1-phosphatidyl-1D-myo-inositol 4-phosphate (1-16:0, 2-16:1) transport, cell envelope-ER membrane | 1-phosphatidyl-1D-myo-inositol 4-phosphate (1-16:0, 2-16:1) (s_3325) ⇌ 1-phosphatidyl-1D-myo-inositol 4-phosphate (1-16:0, 2-16:1) (s_3584) | cytoplasm | - | - | -
1-phosphatidyl-1D-myo-inositol 4-phosphate (1-16:1, 2-16:1) transport, cell envelope-ER membrane | 1-phosphatidyl-1D-myo-inositol 4-phosphate (1-16:1, 2-16:1) (s_3327) ⇌ 1-phosphatidyl-1D-myo-inositol 4-phosphate (1-16:1, 2-16:1) (s_3585) | cytoplasm | - | - | -
1-phosphatidyl-1D-myo-inositol 4-phosphate (1-18:0, 2-16:1) transport, cell envelope-ER membrane | 1-phosphatidyl-1D-myo-inositol 4-phosphate (1-18:0, 2-16:1) (s_3329) ⇌ 1-phosphatidyl-1D-myo-inositol 4-phosphate (1-18:0, 2-16:1) (s_3586) | cytoplasm | - | - | -
1-phosphatidyl-1D-myo-inositol 4-phosphate (1-18:1, 2-16:1) transport, cell envelope-ER membrane | 1-phosphatidyl-1D-myo-inositol 4-phosphate (1-18:1, 2-16:1) (s_3331) ⇌ 1-phosphatidyl-1D-myo-inositol 4-phosphate (1-18:1, 2-16:1) (s_3587) | cytoplasm | - | - | -
1-phosphatidyl-1D-myo-inositol 4-phosphate (1-16:0, 2-18:1) transport, cell envelope-ER membrane | 1-phosphatidyl-1D-myo-inositol 4-phosphate (1-16:0, 2-18:1) (s_3333) ⇌ 1-phosphatidyl-1D-myo-inositol 4-phosphate (1-16:0, 2-18:1) (s_3588) | cytoplasm | - | - | -
1-phosphatidyl-1D-myo-inositol 4-phosphate (1-16:1, 2-18:1) transport, cell envelope-ER membrane | 1-phosphatidyl-1D-myo-inositol 4-phosphate (1-16:1, 2-18:1) (s_3335) ⇌ 1-phosphatidyl-1D-myo-inositol 4-phosphate (1-16:1, 2-18:1) (s_3589) | cytoplasm | - | - | -
1-phosphatidyl-1D-myo-inositol 4-phosphate (1-18:0, 2-18:1) transport, cell envelope-ER membrane | 1-phosphatidyl-1D-myo-inositol 4-phosphate (1-18:0, 2-18:1) (s_3337) ⇌ 1-phosphatidyl-1D-myo-inositol 4-phosphate (1-18:0, 2-18:1) (s_3590) | cytoplasm | - | - | -
1-phosphatidyl-1D-myo-inositol 4-phosphate (1-18:1, 2-18:1) transport, cell envelope-ER membrane | 1-phosphatidyl-1D-myo-inositol 4-phosphate (1-18:1, 2-18:1) (s_3339) ⇌ 1-phosphatidyl-1D-myo-inositol 4-phosphate (1-18:1, 2-18:1) (s_3591) | cytoplasm | - | - | -
1-phosphatidyl-1D-myo-inositol 4,5-bisphosphate (1-16:0, 2-16:1) transport, cell envelope-ER membrane | 1-phosphatidyl-1D-myo-inositol 4,5-bisphosphate (1-16:0, 2-16:1) (s_3408) ⇌ 1-phosphatidyl-1D-myo-inositol 4,5-bisphosphate (1-16:0, 2-16:1) (s_3608) | cytoplasm | - | - | -
1-phosphatidyl-1D-myo-inositol 4,5-bisphosphate (1-16:1, 2-16:1) transport, cell envelope-ER membrane | 1-phosphatidyl-1D-myo-inositol 4,5-bisphosphate (1-16:1, 2-16:1) (s_3409) ⇌ 1-phosphatidyl-1D-myo-inositol 4,5-bisphosphate (1-16:1, 2-16:1) (s_3609) | cytoplasm | - | - | -
1-phosphatidyl-1D-myo-inositol 4,5-bisphosphate (1-18:0, 2-16:1) transport, cell envelope-ER membrane | 1-phosphatidyl-1D-myo-inositol 4,5-bisphosphate (1-18:0, 2-16:1) (s_3410) ⇌ 1-phosphatidyl-1D-myo-inositol 4,5-bisphosphate (1-18:0, 2-16:1) (s_3610) | cytoplasm | - | - | -
1-phosphatidyl-1D-myo-inositol 4,5-bisphosphate (1-18:1, 2-16:1) transport, cell envelope-ER membrane | 1-phosphatidyl-1D-myo-inositol 4,5-bisphosphate (1-18:1, 2-16:1) (s_3411) ⇌ 1-phosphatidyl-1D-myo-inositol 4,5-bisphosphate (1-18:1, 2-16:1) (s_3611) | cytoplasm | - | - | -
1-phosphatidyl-1D-myo-inositol 4,5-bisphosphate (1-16:0, 2-18:1) transport, cell envelope-ER membrane | 1-phosphatidyl-1D-myo-inositol 4,5-bisphosphate (1-16:0, 2-18:1) (s_3412) ⇌ 1-phosphatidyl-1D-myo-inositol 4,5-bisphosphate (1-16:0, 2-18:1) (s_3612) | cytoplasm | - | - | -
1-phosphatidyl-1D-myo-inositol 4,5-bisphosphate (1-16:1, 2-18:1) transport, cell envelope-ER membrane | 1-phosphatidyl-1D-myo-inositol 4,5-bisphosphate (1-16:1, 2-18:1) (s_3413) ⇌ 1-phosphatidyl-1D-myo-inositol 4,5-bisphosphate (1-16:1, 2-18:1) (s_3613) | cytoplasm | - | - | -
1-phosphatidyl-1D-myo-inositol 4,5-bisphosphate (1-18:0, 2-18:1) transport, cell envelope-ER membrane | 1-phosphatidyl-1D-myo-inositol 4,5-bisphosphate (1-18:0, 2-18:1) (s_3414) ⇌ 1-phosphatidyl-1D-myo-inositol 4,5-bisphosphate (1-18:0, 2-18:1) (s_3614) | cytoplasm | - | - | -
1-phosphatidyl-1D-myo-inositol 4,5-bisphosphate (1-18:1, 2-18:1) transport, cell envelope-ER membrane | 1-phosphatidyl-1D-myo-inositol 4,5-bisphosphate (1-18:1, 2-18:1) (s_3415) ⇌ 1-phosphatidyl-1D-myo-inositol 4,5-bisphosphate (1-18:1, 2-18:1) (s_3615) | cytoplasm | - | - | -
zymosteryl palmitoleate transport, ER membrane-cell envelope | zymosteryl palmitoleate (s_3446) ⇌ zymosteryl palmitoleate (s_3669) | cytoplasm | - | - | -
zymosteryl oleate transport, ER membrane-cell envelope | zymosteryl oleate (s_3445) ⇌ zymosteryl oleate (s_3670) | cytoplasm | - | - | -

Subsystem: Transport [ce, erm]